A KEGG organism pathway
Organism: Metallosphaera tengchongensis (Prokaryotes > Archaea > Thermoproteota > Metallosphaera)
Genes are placed on KEGG's reference pathway by orthology. The organism may not use every step.

Reactions
  Links Hydrogen sulfide and Sulfur. Hydrogen sulfide + NAD+ <=> Sulfur + NADH + H+ (R10419, EC 1.8.1.18). Catalysed by CoA-dependent NAD(P)H sulfur oxidoreductase: GWK48_04075.
  Links Hydrogen sulfide and Sulfur. Hydrogen sulfide + NADP+ <=> Sulfur + NADPH + H+ (R10438, EC 1.8.1.18). Catalysed by CoA-dependent NAD(P)H sulfur oxidoreductase: GWK48_04075.

Other genes on the map
  GWK48_07105: quinol oxidase [K16936; EC 1.8.5.2]
  GWK48_07055: DoxX family membrane protein [K16937; EC 1.8.5.2]
  GWK48_07110: DoxX family membrane protein [K16937; EC 1.8.5.2]

Name of this pathway: Sulfur cycle - Metallosphaera tengchongensis
KEGG pathway mten01320
Class: Pathway map

Sulfur is one of the six most common chemical elements CHNOPS that constitute living organisms. This map shows a biogeochemical cycle of sulfur compounds and how different microorganisms are responsible for chemical transformations under different environments including atmospheric, hydrospheric and lithospheric environments. Details of chemical reactions and responsible enzymes are shown in map00920 for Sulfur metabolism. Here chemical transformations are represented by KEGG modules, including sulfur reduction from elemental sulfur to hydrogen sulfide by sulfur-reducing bacteria and archaea, sulfide oxidation from hydrogen sulfide to elemental sulfur by sulfur-oxidizing phototrophs, sulfur oxidataion from thiosulfate to sulfate by sulfur-oxidizing chemotrophs, dissimilatory sulfate reduction by sulfate-reducing bacteria and archaea, and assimilatory sulfate reduction by both prokaryotes and eukaryotes excluding animals.

Modules complete in this genome
  Sulfur oxidation, tetrathionate intermediate (S4I) pathway, thiosulfate => sulfur + sulfate + thiosulfate (M00984)
  Sulfur reduction, sulfur => sulfide (M00986)
